One subsystem of AGORA2 Campylobacter concisus 13826, a genome-scale metabolic model of Campylobacter concisus 13826, version 2.01: 47 reactions and 20 genes.

- AMP + ATP ⇌ 2 ADP in the cytosol. Adenylate Kinase (EC 2.7.4.3), encoded by 360104.9.1382_17.peg.
- AMP + triphosphate(5-) ⇌ ADP + Diphosphate in the cytosol. adenylate kinase (Inorganic triphosphate) (EC 2.7.4.3), encoded by 6666666.58931.peg.1405.
- AMP + GTP ⇌ ADP + GDP in the cytosol. Adentylate Kinase (GTP) (EC 2.7.4.10, 2.7.4.4), encoded by 360104.9.1382_17.peg.
- L-aspartate + GTP + IMP → N6-(1,2-Dicarboxyethyl)-AMP + GDP + 2 H+ + phosphate in the cytosol. Adenylosuccinate Synthase (EC 6.3.4.4), encoded by 360104.9.1770.peg.
- H2O + adenosine 3,5-bismonophosphate(4-) → AMP + phosphate in the cytosol. 3, 5-Bisphosphate Nucleotidase (EC 3.1.3.7, 3.1.3.97), encoded by 6666666.58931.peg.1870.
- ATP + dGMP ⇌ ADP + dGDP in the cytosol. Deoxyguanylate Kinase (dGMP:ATP) (EC 2.7.4.12, 2.7.4.13, 2.7.4.8), encoded by 6666666.58931.peg.1612.
- AMP + dGTP ⇌ ADP + dGDP in the cytosol. adenylate kinase (dGTP), encoded by 360104.9.1382_17.peg.
- ATP + dGDP ⇌ ADP + dGTP in the cytosol. Nucleoside-Diphosphate Kinase (ATP:dGDP) (EC 2.7.4.6), encoded by 6666666.58931.peg.458.
- Deoxyuridine + phosphate ⇌ 2-Deoxy-D-ribose 1-phosphate + uracil in the cytosol. Deoxyuridine Phosphorylase (EC 2.4.2.1, 2.4.2.2, 2.4.2.3, 2.4.2.4), encoded by 6666666.58931.peg.854.
- H2O + IMP + NAD+ → H+ + NADH + Xanthosine 5-phosphate in the cytosol. IMP Dehydrogenase (EC 1.1.1.205), encoded by 360104.9.567_19.peg.
- ATP + L-glutamine + H2O + Xanthosine 5-phosphate → AMP + L-glutamate + GMP + 2 H+ + Diphosphate in the cytosol. GMP Synthase (EC 6.3.5.2), encoded by 360104.9.1717_17.peg.
- ATP + GMP ⇌ ADP + GDP in the cytosol. Guanylate Kinase (GMP:ATP) (EC 2.7.4.8), encoded by 6666666.58931.peg.1612.
- dATP + GMP ⇌ dADP + GDP in the cytosol. guanylate kinase (GMPdATP) (EC 2.7.4.8), encoded by 6666666.58931.peg.1612.
- AMP + dATP ⇌ ADP + dADP in the cytosol. adenylate kinase (dATP), encoded by 360104.9.1382_17.peg.
- ATP + dADP ⇌ ADP + dATP in the cytosol. Nucleoside-Diphosphate Kinase (ATP:dADP) (EC 2.7.4.6), encoded by 6666666.58931.peg.458.
- ATP + dAMP(2-) ⇌ ADP + dADP in the cytosol. ATP:AMP Phosphotransferase Ec:2.7.4.11, encoded by 6666666.58931.peg.1405.
- ATP + GDP ⇌ ADP + GTP in the cytosol. Nucleoside-Diphosphate Kinase (ATP:GDP) (EC 2.7.4.6), encoded by 6666666.58931.peg.458.
- ATP + UDP ⇌ ADP + UTP in the cytosol. Nucleoside-Diphosphate Kinase (ATP:UDP) (EC 2.7.4.6), encoded by 360104.9.441_16.peg.
- ATP + Ammonium + UTP → ADP + CTP + 2 H+ + phosphate in the cytosol. CTP Synthase (NH3) (EC 6.3.4.2), encoded by 6666666.58931.peg.2037.
- AMP + CTP ⇌ ADP + CDP in the cytosol. adenylate kinase (CTP), encoded by 360104.9.1382_17.peg.
- ATP + CDP ⇌ ADP + CTP in the cytosol. Nucleoside-Diphosphate Kinase (ATP:CDP) (EC 2.7.4.6), encoded by 6666666.58931.peg.458.
- CTP + H2O + H+ → Ammonium + UTP in the cytosol. dCTP deaminase (EC 3.5.4.13), encoded by 6666666.58931.peg.1892.
- Reduced thioredoxin + UTP → dUTP + H2O + Oxidized thioredoxin in the cytosol. ribonucleoside-triphosphate reductase (UTP) (EC 1.17.4.2), encoded by 6666666.58931.peg.2077.
- AMP + dUTP ⇌ ADP + dUDP in the cytosol. adenylate kinase (dUTP), encoded by 360104.9.1382_17.peg.
- ATP + dUDP ⇌ ADP + dUTP in the cytosol. Nucleoside-Diphosphate Kinase (ATP:dUDP) (EC 2.7.4.6), encoded by 6666666.58931.peg.458.
- ATP + dUMP ⇌ ADP + dUDP in the cytosol. ATP:dUMP Phosphotransferase (EC 3.2.1.18), encoded by 6666666.58931.peg.1571.
- AMP + UTP ⇌ ADP + UDP in the cytosol. Uridine triphosphate:AMP phosphotransferase (EC 2.7.4.10), encoded by 360104.9.1382_17.peg.
- CTP + Reduced thioredoxin → dCTP + H2O + Oxidized thioredoxin in the cytosol. ribonucleoside-triphosphate reductase (CTP) (EC 1.17.4.2), encoded by 6666666.58931.peg.2077.
- AMP + dCTP ⇌ ADP + dCDP in the cytosol. adenylate kinase (dCTP), encoded by 360104.9.1382_17.peg.
- ATP + dCDP ⇌ ADP + dCTP in the cytosol. Nucleoside-Diphosphate Kinase (ATP:dCDP) (EC 2.7.4.6), encoded by 6666666.58931.peg.458.
- dCTP + H2O + H+ → dUTP + Ammonium in the cytosol. dCTP deaminase (EC 3.5.4.13), encoded by 6666666.58931.peg.1892.
- CDP + Reduced thioredoxin → dCDP + H2O + Oxidized thioredoxin in the cytosol. Ribonucleoside-Diphosphate Reductase (CDP) (EC 1.17.4.1), encoded by 6666666.58931.peg.2025 or 6666666.58931.peg.2079.
- ATP + IDP(3-) ⇌ ADP + ITP(3-) in the cytosol. Nucleoside-Diphosphate Kinase (ATP:IDP) (EC 2.7.4.6), encoded by 6666666.58931.peg.458.
- H2O + Guanosine 3,5-bis(diphosphate) → GDP + Diphosphate in the cytosol. guanosine-3,5-bis(diphosphate) 3-diphosphatase (EC 3.1.7.2), encoded by 6666666.58931.peg.1569.
- Adenosine + phosphate ⇌ Adenine + alpha-D-Ribose 1-phosphate in the cytosol. Purine-Nucleoside Phosphorylase (Adenosine) (EC 2.4.2.1), encoded by 6666666.58931.peg.854.
- phosphate + xanthosine ⇌ alpha-D-Ribose 1-phosphate + Xanthine in the cytosol. Purine-Nucleoside Phosphorylase (Xanthosine) (EC 2.4.2.-, 2.4.2.1), encoded by 6666666.58931.peg.854.
- ADP + Reduced thioredoxin → dADP + H2O + Oxidized thioredoxin in the cytosol. Ribonucleoside-Diphosphate Reductase (ADP) (EC 1.17.4.1), encoded by 6666666.58931.peg.2025 or 6666666.58931.peg.2079.
- GDP + Reduced thioredoxin → dGDP + H2O + Oxidized thioredoxin in the cytosol. Ribonucleoside-Diphosphate Reductase (GDP) (EC 1.17.4.1), encoded by 6666666.58931.peg.2025 or 6666666.58931.peg.2079.
- Reduced thioredoxin + UDP → dUDP + H2O + Oxidized thioredoxin in the cytosol. Ribonucleoside-Diphosphate Reductase (UDP) (EC 1.17.4.1), encoded by 6666666.58931.peg.2025 or 6666666.58931.peg.2079.
- ATP + Reduced thioredoxin → dATP + H2O + Oxidized thioredoxin in the cytosol. ribonucleoside-triphosphate reductase (ATP) (EC 1.17.4.2), encoded by 6666666.58931.peg.2077.
- GTP + Reduced thioredoxin → dGTP + H2O + Oxidized thioredoxin in the cytosol. ribonucleoside-triphosphate reductase (GTP) (EC 1.17.4.2), encoded by 6666666.58931.peg.2077.
- ATP + H+ + sulfate → 5-adenylyl sulfate(2-) + Diphosphate in the cytosol. Sulfate Adenylyltransferase (EC 2.7.7.4), encoded by 360104.9.1039_4.peg or 360104.9.1040_11.peg.
- dUMP + 5,10-Methylenetetrahydrofolate → 7,8-Dihydrofolate + dTMP in the cytosol. Thymidylate Synthase (EC 2.1.1.45), no gene assigned.
- ATP + dTMP → ADP + dTDP in the cytosol. DTMP Kinase (EC 2.7.4.12, 2.7.4.13, 2.7.4.9), encoded by 6666666.58931.peg.1058.
- AMP + dTTP ⇌ ADP + dTDP in the cytosol. adenylate kinase (dTTP), encoded by 360104.9.1382_17.peg.
- ATP + dTDP ⇌ ADP + dTTP in the cytosol. Nucleoside-Diphosphate Kinase (ATP:dTDP) (EC 2.7.4.6), encoded by 6666666.58931.peg.458.
- ATP + UMP ⇌ ADP + UDP in the cytosol. UMP Kinase (EC 2.7.4.14, 2.7.4.22, 2.7.4.4), encoded by 6666666.58931.peg.1571.

Genes: 360104.9.1382_17.peg, 6666666.58931.peg.1405, 360104.9.1770.peg, 6666666.58931.peg.1870, 6666666.58931.peg.2037, 6666666.58931.peg.1892, 6666666.58931.peg.1612, 6666666.58931.peg.1058, 6666666.58931.peg.854, 360104.9.1717_17.peg, 360104.9.567_19.peg, 6666666.58931.peg.458, 360104.9.441_16.peg, 6666666.58931.peg.1569, 6666666.58931.peg.2025, 6666666.58931.peg.2079, 6666666.58931.peg.2077, 360104.9.1039_4.peg, 360104.9.1040_11.peg, 6666666.58931.peg.1571

Subsystem: Nucleotide interconversion